AGORA2 Salmonella enterica subsp enterica serovar Enteritidis str CVM 56 3991: Fatty acid oxidation
Organism: Salmonella enterica subsp enterica serovar Enteritidis str CVM 56 3991
10 reactions and 7 genes.

1. acetyl-CoA C-acyltransferase (butanoyl-CoA) (r), EC 2.3.1.16
   Acetyl-CoA + Butanoyl-CoA ⇌ 3-Oxohexanoyl-CoA + CoA  (cytosol)
   Genes: (SEEE3991_RS25725 or SEEE3991_RS25530) or (SEEE3991_RS25530 or SEEE3991_RS31070 or SEEE3991_RS25725)

2. acetyl-CoA C-acyltransferase (hexanoyl-CoA) (r), EC 2.3.1.16
   Acetyl-CoA + Hexanoyl-CoA (n-C6:0CoA) ⇌ 3-Oxooctanoyl-CoA + CoA  (cytosol)
   Genes: SEEE3991_RS25725 or SEEE3991_RS25530

3. acetyl-CoA C-acyltransferase (octanoyl-CoA) (r), EC 2.3.1.16
   Acetyl-CoA + Octanoyl-CoA (n-C8:0CoA) ⇌ 3-Oxodecanoyl-CoA + CoA  (cytosol)
   Genes: SEEE3991_RS25530 or SEEE3991_RS25725

4. acetyl-CoA C-acyltransferase (decanoyl-CoA) (r), EC 2.3.1.16
   Acetyl-CoA + Decanoyl-CoA (n-C10:0CoA) ⇌ 3-Oxododecanoyl-CoA + CoA  (cytosol)
   Genes: SEEE3991_RS25725 or SEEE3991_RS25530

5. acetyl-CoA C-acyltransferase (dodecanoyl-CoA) (r), EC 2.3.1.16
   Acetyl-CoA + Dodecanoyl-CoA (n-C12:0CoA) ⇌ 3-Oxotetradecanoyl-CoA + CoA  (cytosol)
   Genes: SEEE3991_RS25530 or SEEE3991_RS25725

6. acetyl-CoA C-acyltransferase (tetradecanoyl-CoA) (r), EC 2.3.1.16
   Acetyl-CoA + Tetradecanoyl-CoA (n-C14:0CoA) ⇌ 3-oxopalmitoyl-CoA(4-) + CoA  (cytosol)
   Genes: SEEE3991_RS25725 or SEEE3991_RS25530

7. Acetyl Coenzyme A Acp Transacylase, EC 2.3.1.38
   acyl carrier protein + Acetyl-CoA ⇌ Acetyl-ACP + CoA  (cytosol)
   Genes: SEEE3991_RS40235 and SEEE3991_RS40215

8. Butyrobetainyl-CoA conversion to crotonobetainyl-CoA
   gamma-butyrobetainyl-CoA + NAD+ ⇌ crotonobetainyl-CoA + H+ + NADH  (cytosol)

9. crotonobetainyl-CoA: carnitine CoA transferase, EC 2.8.3.21
   L-Carnitine + crotonobetainyl-CoA ⇌ L-Carnitinyl-CoA + crotonobetaine  (cytosol)
   Genes: SEEE3991_RS28135

10. Malonyl Coenzyme A-Acp Transacylase, EC 2.3.1.85
   acyl carrier protein + Malonyl-CoA ⇌ CoA + Malonyl-[acyl-carrier protein]  (cytosol)
   Genes: SEEE3991_RS40230